UDP-N-acetyl-D-galactosamine biosynthesis II in Ruminococcus sp.
Subsystem of Generated by homology with MetaCyc database (JunGeng/Microbiota-D3), a genome-scale metabolic model of Ruminococcus sp.. It holds 4 reactions and 4 genes.

1. glucosamine 6-phosphate isomerase;glucosamine-6-phosphate deaminase, EC 3.5.99.6
   alpha-D-glucosamine 6-phosphate + H2O <=> ammonium + beta-D-fructofuranose 6-phosphate  (system)
   Genes: YP_007783177.1
   Rhea 12175; KEGG R00765

2. phosphohexose isomerase;phosphoglucose isomerase;glucose-6-phosphate isomerase;Glucose-6-phosphate isomerase;glucose 6-phosphate isomerase, EC 5.3.1.9
   D-glucose-6-phosphate <=> beta-D-fructofuranose 6-phosphate  (system)
   Genes: YP_007782971.1
   Rhea 11819; KEGG R00771

3. glucokinase;alpha-D-glucopyranose 6-kinase;ATP:D-glucose 6-phosphotransferase;hexokinase, EC 2.7.1.1, 2.7.1.2
   ATP + D-Glucose => ADP + D-glucose-6-phosphate + H+  (system)
   Genes: YP_007783723.1
   Rhea 17825; KEGG R01786, R00299

4. UDP-N-acetylglucosamine C4-epimerase;UDP-N-acetylgalactosamine 4-epimerase;UDP-N-acetylglucosamine 4-epimerase;UDP-N-acetylglucosamine 4'-epimerase;UDP-N-acetyl-glucosamine 4-epimerase, EC 5.1.3.7
   UDP-N-acetyl-alpha-D-glucosamine <=> UDP-N-acetyl-alpha-D-galactosamine  (system)
   Genes: YP_007785175.1
   Rhea 20520; KEGG R00418